One subsystem of mcadre_results (LewisLabUCSD/iCHO3K), a genome-scale metabolic model of Homo sapiens: 6 reactions and 5 genes.

- L-Cysteine + O2 -> 3-Sulfino-L-alanine + 2 H+ in the cytosol. cysteine oxidase (EC 1.13.11.20), encoded by CDO1.
- 3-Sulfino-L-alanine + H+ -> CO2 + Hypotaurine in the cytosol. 3-Sulfino-L-alanine carboxy-lyase (EC 4.1.1.29), encoded by (CSAD) or (GAD1) or (GAD2) or (GAD1).
- 2 H+ + 2 Hypotaurine + O2 -> 2 Taurine in the cytosol. Hypotaurine oxidase, no gene assigned.
- Sodium [cytosol] + Taurine [cytosol] <-> Sodium [peroxisome] + Taurine [peroxisome]. taurine transport (sodium symport) (cytosol to peroxisome), encoded by SLC6A6.
- 2 3-Sulfino-L-alanine + 2 H+ + O2 -> 2 L-Cysteate in the cytosol. cysteinesulfinic acid oxidase, no gene assigned.
- L-Cysteate + H+ -> CO2 + Taurine in the cytosol. 3-Sulfoalanine carboxy-lyase (EC 4.1.1.15, 4.1.1.29), encoded by (CSAD) or (GAD1) or (GAD2) or (GAD1).

Genes: CSAD, GAD1, GAD2, CDO1, SLC6A6

Subsystem: Taurine and hypotaurine metabolism